Glycerophospholipid metabolism in Escherichia coli ETEC H10407 (part 1 of 2)
Subsystem of AGORA2 Escherichia coli ETEC H10407, a genome-scale metabolic model of Escherichia coli ETEC H10407, version 2.01. It holds 204 reactions and 72 genes.

reaction | equation | compartment | EC | gene rule | PMID
2-Acyl-1-(1-alkenyl)-sn-glycero-3-phosphate hydrolase | 2-Acyl-1-(1-Alkenyl)-Sn-Glycero-3-Phosphate + H2O <-> 1-Alkenyl-2-acylglycerol + 2 H+ + phosphate | cytosol | - | WP_001299673.1 | -
CDPcholine:1-alkenyl-2-acylglycerol cholinephosphotransferase | 1-Alkenyl-2-acylglycerol + CDPcholine <-> Choline plasmalogen + CMP + H+ | cytosol | - | WP_001366311.1 | -
Acetyl-CoA:1-alkyl-sn-glycero-3-phosphate 2-O-acetyltransferase | 1-alkyl-sn-glycerol 3-phosphate(1-) + Acetyl-CoA + H+ <-> 2-Acetyl-1-alkyl-sn-glycero-3-phosphate + CoA | cytosol | - | WP_000989419.1 or ETEC_RS09685 | -
14-methyl-hexa-decanoyl-ACP[acyl-carrier-protein] transferase | 14-methyl-hexa-decanoyl-ACP + CoA <-> acyl carrier protein + fa12coa,Anteiso-C17:0 CoA Anteisoheptadecanoyl-CoA | cytosol | 2.3.1.180 | ETEC_RS06325 | -
2-methylbutanoyl-CoA[acyl-carrier-protein] transferase | 2-methylbutanoyl-CoA(4-) + acyl carrier protein <-> 2-methylbutanoyl-ACP,2-methylbutyryl-ACP + CoA | cytosol | 2.3.1.180 | ETEC_RS06325 | -
12-methyl-tetra-decanoyl-ACP[acyl-carrier-protein] transferase | 12-methyl-tetra-decanoyl-ACP + CoA <-> acyl carrier protein + fa4coa,Anteiso-C15:0 CoA Anteisopentadecanoyl-CoA | cytosol | 2.3.1.180 | ETEC_RS06325 | -
2-methylpropionyl-CoA[acyl-carrier-protein] transferase | acyl carrier protein + isobutyryl-CoA(4-) <-> 2-methylpropionyl-ACP,isobutyryl-ACP + CoA | cytosol | 2.3.1.180 | ETEC_RS06325 | -
14-methyl-pentadecanoyl-ACP[acyl-carrier-protein] transferase | 14-methyl-pentadecanoyl-ACP + CoA <-> acyl carrier protein + fa6coa,Iso-C16:0 CoA Isohexadecanoyl-CoA | cytosol | 2.3.1.180 | ETEC_RS06325 | -
15-methyl-hexa-decanoyl-ACP[acyl-carrier-protein] transferase | 15-methyl-hexa-decanoyl-ACP + CoA <-> acyl carrier protein + fa11coa, Iso-C17:0 CoA Isoheptadecanoyl-CoA | cytosol | 2.3.1.180 | ETEC_RS06325 | -
13-methyl-tetra-decanoyl-ACP[acyl-carrier-protein] transferase | 13-methyl-tetra-decanoyl-ACP + CoA <-> acyl carrier protein + fa3coa,Iso-C15:0 CoA Isopentadecanoyl-CoA | cytosol | 2.3.1.180 | ETEC_RS06325 | -
12-methyl-tridecanoyl-ACP[acyl-carrier-protein] transferase | 12-methyl-tridecanoyl-ACP + CoA <-> acyl carrier protein + fa1coa,Iso-C14:0 CoA Isotetradecanoyl-CoA | cytosol | 2.3.1.180 | ETEC_RS06325 | -
3-methylbutanoyl-CoA[acyl-carrier-protein] transferase | acyl carrier protein + Isovaleryl-CoA <-> 3-methylbutanoyl-ACP,isovaleryl-ACP + CoA | cytosol | 2.3.1.180 | ETEC_RS06325 | -
hexadecanoyl-ACP[acyl-carrier-protein] transferase | CoA + Palmitoyl-ACP (n-C16:0ACP) <-> acyl carrier protein + Palmitoyl-CoA (n-C16:0CoA) | cytosol | 2.3.1.180 | ETEC_RS06325 | -
stearyl-ACP[acyl-carrier-protein] transferase | CoA + Octadecanoyl-ACP (n-C18:0ACP) <-> acyl carrier protein + Stearoyl-CoA (n-C18:0CoA) | cytosol | 2.3.1.180 | ETEC_RS06325 | -
tetradecanoyl-ACP[acyl-carrier-protein] transferase | CoA + Myristoyl-ACP (n-C14:0ACP) <-> acyl carrier protein + Tetradecanoyl-CoA (n-C14:0CoA) | cytosol | 2.3.1.180 | ETEC_RS06325 | -
myristoyl-1-acylglycerol-3-phosphate O-acyltransferase | 1-tetradecanoyl-sn-glycerol 3-phosphate + Tetradecanoyl-CoA (n-C14:0CoA) -> CoA + 1,2-ditetradecanoyl-sn-glycerol 3-phosphate | cytosol | 2.3.1.51 | WP_000965722.1 or WP_001162829.1 or ETEC_RS17895 | -
CDP-diacylglycerol synthetase (n-C14:0) | CTP + H+ + 1,2-ditetradecanoyl-sn-glycerol 3-phosphate -> CDP-1,2-ditetradecanoylglycerol + Diphosphate | cytosol | 2.7.7.41 | ETEC_RS00895 or WP_000922446.1 or ETEC_RS08095 | -
CDP-Diacylglycerol pyrophostatase (n-C14:0) | CDP-1,2-ditetradecanoylglycerol + H2O -> CMP + 2 H+ + 1,2-ditetradecanoyl-sn-glycerol 3-phosphate | cytosol | 3.6.1.26 | ETEC_RS22755 | -
Phosphatidylglycerol synthase (n-C14:0) | CDP-1,2-ditetradecanoylglycerol + Glycerol 3-phosphate -> CMP + H+ + Phosphatidylglycerophosphate (ditetradecanoyl, n-C14:0) | cytosol | 2.7.8.5 | ETEC_RS10970 or WP_001160187.1 or ETEC_RS08090 | -
phosphatidylglycerol phosphate phosphatase (n-C14:0) | H2O + Phosphatidylglycerophosphate (ditetradecanoyl, n-C14:0) -> Phosphatidylglycerol (ditetradecanoyl, n-C14:0) + phosphate | cytosol | 3.1.3.27 | (ETEC_RS02530 or WP_000154044.1) or (WP_001256538.1 or ETEC_RS07570) | -
myristoyl-cardiolipin synthase | 2 Phosphatidylglycerol (ditetradecanoyl, n-C14:0) <-> cardiolipin (tetratetradecanoyl, n-C14:0) + Glycerol | cytosol | 2.7.8.- | ETEC_RS07400 or ETEC_RS04710 | -
palmitoyl-cardiolipin synthase | 2 Phosphatidylglycerol (dihexadecanoyl, n-C16:0) <-> cardiolipin (tetrahexadecanoyl, n-C16:0) + Glycerol | cytosol | 2.7.8.- | ETEC_RS07400 or ETEC_RS04710 | -
stearoyl-cardiolipin synthase | 2 Phosphatidylglycerol (dioctadecanoyl, n-C18:0) <-> cardiolipin (tetraoctadecanoyl, n-C18:0) + Glycerol | cytosol | 2.7.8.- | ETEC_RS07400 or ETEC_RS04710 | -
anteisopentadecanoyl-cardiolipin synthase | 2 Phosphatidylglycerol (12-methyl-tetradecanoyl, anteiso-C15) <-> cardiolipin (12-methyl-tetradecanoyl, anteiso-C15) + Glycerol | cytosol | 2.7.8.- | ETEC_RS04710 or ETEC_RS07400 | -
anteisoheptadecanoyl-cardiolipin synthase | 2 Phosphatidylglycerol (14-methyl-hexadecanoyl, anteiso-C17) <-> cardiolipin (14-methyl-hexadecanoyl, anteiso-C17) + Glycerol | cytosol | 2.7.8.- | ETEC_RS07400 or ETEC_RS04710 | -
isotetradecanoyl-cardiolipin synthase | 2 Phosphatidylglycerol (12-methyltridecanoyl, iso-C14) <-> cardiolipin (12-methyl-tridecanoyl, iso-C14) + Glycerol | cytosol | 2.7.8.- | ETEC_RS04710 or ETEC_RS07400 | -
isopentadecanoyl-cardiolipin synthase | 2 Phosphatidylglycerol (13-methyltetradecanoyl, iso-C15) <-> cardiolipin (13-methyl-tetradecanoyl, iso-C15) + Glycerol | cytosol | 2.7.8.- | ETEC_RS07400 or ETEC_RS04710 | -
isohexadecanoyl-cardiolipin synthase | 2 Phosphatidylglycerol (14-methylpentadecanoyl, iso-C16) <-> cardiolipin (14-methyl-pentadecanoyl, iso-C16) + Glycerol | cytosol | 2.7.8.- | ETEC_RS04710 or ETEC_RS07400 | -
isoheptadecanoyl-cardiolipin synthase | 2 Phosphatidylglycerol (15-methyl-hexadecanoyl, iso-C17) <-> cardiolipin (15-methyl-hexadecanoyl, iso-C17) + Glycerol | cytosol | 2.7.8.- | ETEC_RS07400 or ETEC_RS04710 | -
Glycerol dehydrogenase | Glycerol + NAD+ -> glycerone + H+ + NADH | cytosol | 1.1.1.6 | (ETEC_RS03375 or ETEC_RS22900 or WP_000374004.1) or (WP_000374004.1 or ETEC_RS22900 or ETEC_RS03375) | -
Glycerol Kinase | ATP + Glycerol -> ADP + Glycerol 3-phosphate + H+ | cytosol | 2.7.1.30 | ETEC_RS22795 or WP_000136788.1 | -
glycerol-3-phosphate acyltransferase (C12:0) | Dodecanoyl-ACP (n-C12:0ACP) + Glycerol 3-phosphate -> 1-acyl-sn-glycerol 3-phosphate(2-) + acyl carrier protein | cytosol | 2.3.1.15 | (WP_001272796.1 or ETEC_RS23400) or (ETEC_RS18120 and ETEC_RS06315) | -
1-tetradecanoyl-sn-glycerol 3-phosphate O-acyltransferase (n-C12:0) | 1-acyl-sn-glycerol 3-phosphate(2-) + Dodecanoyl-ACP (n-C12:0ACP) -> acyl carrier protein + 1,2-didodecanoyl-sn-glycerol 3-phosphate | cytosol | 2.3.1.51 | ETEC_RS17895 or WP_000965722.1 or WP_001162829.1 | -
CDP-diacylglycerol synthetase (n-C12:0) | CTP + H+ + 1,2-didodecanoyl-sn-glycerol 3-phosphate -> CDP-1,2-didodecanoylglycerol + Diphosphate | cytosol | 2.7.7.41 | WP_000922446.1 or ETEC_RS08095 or ETEC_RS00895 | -
CDP-Diacylglycerol pyrophostatase (n-C12:0) | CDP-1,2-didodecanoylglycerol + H2O -> CMP + 2 H+ + 1,2-didodecanoyl-sn-glycerol 3-phosphate | cytosol | 3.6.1.26 | ETEC_RS22755 | -
Phosphatidylglycerol synthase (n-C12:0) | CDP-1,2-didodecanoylglycerol + Glycerol 3-phosphate -> CMP + H+ + Phosphatidylglycerophosphate (didodecanoyl, n-C12:0) | cytosol | 2.7.8.5 | WP_001160187.1 or ETEC_RS08090 or ETEC_RS10970 | -
phosphatidylglycerol phosphate phosphatase (n-C14:0) | H2O + Phosphatidylglycerophosphate (didodecanoyl, n-C12:0) -> Phosphatidylglycerol (didodecanoyl, n-C12:0) + phosphate | cytosol | 3.1.3.27 | (ETEC_RS02530 or WP_000154044.1) or (WP_001256538.1 or ETEC_RS07570) | -
Phosphatidylserine syntase (n-C12:0) | CDP-1,2-didodecanoylglycerol + L-serine -> CMP + H+ + phosphatidylserine (didodecanoyl, n-C12:0) | cytosol | 2.7.8.8 | ETEC_RS15190 | -
Phosphatidylserine decarboxylase (n-C12:0) | H+ + phosphatidylserine (didodecanoyl, n-C12:0) -> CO2 + phosphatidylethanolamine (didodecanoyl, n-C12:0) | cytosol | 4.1.1.65 | ETEC_RS24545 | -
Lysophospholipase L1 (2-acylglycerophosphotidate, n-C12:0) | 1-acyl-sn-glycerol 3-phosphate(2-) + H2O -> laurate + Glycerol 3-phosphate + H+ | cytosol | 3.1.1.5 | ETEC_RS22270 or WP_000487640.1 | -
glycerol-3-phosphate acyltransferase (C14:0) | Glycerol 3-phosphate + Myristoyl-ACP (n-C14:0ACP) -> 1-tetradecanoyl-sn-glycerol 3-phosphate + acyl carrier protein | cytosol | 2.3.1.15 | (ETEC_RS23400 or WP_001272796.1) or (ETEC_RS06315 and ETEC_RS18120) | -
1-tetradecanoyl-sn-glycerol 3-phosphate O-acyltransferase (n-C14:0) | 1-tetradecanoyl-sn-glycerol 3-phosphate + Myristoyl-ACP (n-C14:0ACP) -> acyl carrier protein + 1,2-ditetradecanoyl-sn-glycerol 3-phosphate | cytosol | 2.3.1.51 | WP_001162829.1 or WP_000965722.1 or ETEC_RS17895 | -
Lysophospholipase L1 (2-acylglycerophosphotidate, n-C14:0) | 1-tetradecanoyl-sn-glycerol 3-phosphate + H2O -> Glycerol 3-phosphate + H+ + tetradecanoate (n-C14:0) | cytosol | 3.1.1.5 | ETEC_RS22270 or WP_000487640.1 | -
glycerol-3-phosphate acyltransferase (C14:1) | Glycerol 3-phosphate + cis-tetradec-7-enoyl-[acyl-carrier protein] (n-C14:1) -> 1-tetradec-7-enoyl-sn-glycerol 3-phosphate + acyl carrier protein | cytosol | 2.3.1.15 | (ETEC_RS23400 or WP_001272796.1) or (ETEC_RS06315 and ETEC_RS18120) | -
1-tetradec-7-enoyl-sn-glycerol 3-phosphate O-acyltransferase (n-C14:1) | 1-tetradec-7-enoyl-sn-glycerol 3-phosphate + cis-tetradec-7-enoyl-[acyl-carrier protein] (n-C14:1) -> acyl carrier protein + 1,2-ditetradec-7-enoyl-sn-glycerol 3-phosphate | cytosol | 2.3.1.51 | ETEC_RS17895 or WP_001162829.1 or WP_000965722.1 | -
CDP-diacylglycerol synthetase (n-C14:1) | CTP + H+ + 1,2-ditetradec-7-enoyl-sn-glycerol 3-phosphate -> CDP-1,2-ditetradec-7-enoylglycerol + Diphosphate | cytosol | 2.7.7.41 | ETEC_RS00895 or WP_000922446.1 or ETEC_RS08095 | -
CDP-Diacylglycerol pyrophostatase (n-C14:1) | CDP-1,2-ditetradec-7-enoylglycerol + H2O -> CMP + 2 H+ + 1,2-ditetradec-7-enoyl-sn-glycerol 3-phosphate | cytosol | 3.6.1.26 | ETEC_RS22755 | -
Phosphatidylglycerol synthase (n-C14:1) | CDP-1,2-ditetradec-7-enoylglycerol + Glycerol 3-phosphate -> CMP + H+ + Phosphatidylglycerophosphate (ditetradec-7-enoyl, n-C14:1) | cytosol | 2.7.8.5 | ETEC_RS10970 or WP_001160187.1 or ETEC_RS08090 | -
phosphatidylglycerol phosphate phosphatase (n-C14:1) | H2O + Phosphatidylglycerophosphate (ditetradec-7-enoyl, n-C14:1) -> Phosphatidylglycerol (ditetradec-7-enoyl, n-C14:1) + phosphate | cytosol | 3.1.3.27 | (WP_000154044.1 or ETEC_RS02530) or (WP_001256538.1 or ETEC_RS07570) | -
Phosphatidylserine syntase (n-C14:1) | CDP-1,2-ditetradec-7-enoylglycerol + L-serine -> CMP + H+ + phosphatidylserine (ditetradec-7-enoyl, n-C14:1) | cytosol | 2.7.8.8 | ETEC_RS15190 | -
Phosphatidylserine decarboxylase (n-C14:1) | H+ + phosphatidylserine (ditetradec-7-enoyl, n-C14:1) -> CO2 + phosphatidylethanolamine (ditetradec-7-enoyl, n-C14:1) | cytosol | 4.1.1.65 | ETEC_RS24545 | -
Lysophospholipase L1 (2-acylglycerophosphotidate, n-C14:1) | 1-tetradec-7-enoyl-sn-glycerol 3-phosphate + H2O -> Glycerol 3-phosphate + H+ + tetradecenoate (n-C14:1) | cytosol | 3.1.1.5 | WP_000487640.1 or ETEC_RS22270 | -
glycerol-3-phosphate acyltransferase (C16:0) | Glycerol 3-phosphate + Palmitoyl-ACP (n-C16:0ACP) -> 1-hexadecanoyl-sn-glycerol 3-phosphate + acyl carrier protein | cytosol | 2.3.1.15 | (ETEC_RS23400 or WP_001272796.1) or (ETEC_RS06315 and ETEC_RS18120) | -
palmitoyl-1-acylglycerol-3-phosphate O-acyltransferase | 1-hexadecanoyl-sn-glycerol 3-phosphate + Palmitoyl-CoA (n-C16:0CoA) -> CoA + 1,2-dihexadecanoyl-sn-glycerol 3-phosphate | cytosol | 2.3.1.51 | ETEC_RS17895 or WP_001162829.1 or WP_000965722.1 | -
CDP-diacylglycerol synthetase (n-C16:0) | CTP + H+ + 1,2-dihexadecanoyl-sn-glycerol 3-phosphate -> CDP-1,2-dihexadecanoylglycerol + Diphosphate | cytosol | 2.7.7.41 | WP_000922446.1 or ETEC_RS08095 or ETEC_RS00895 | -
CDP-Diacylglycerol pyrophostatase (n-C16:0) | CDP-1,2-dihexadecanoylglycerol + H2O -> CMP + 2 H+ + 1,2-dihexadecanoyl-sn-glycerol 3-phosphate | cytosol | 3.6.1.26 | ETEC_RS22755 | -
Phosphatidylglycerol synthase (n-C16:0) | CDP-1,2-dihexadecanoylglycerol + Glycerol 3-phosphate -> CMP + H+ + Phosphatidylglycerophosphate (dihexadecanoyl, n-C16:0) | cytosol | 2.7.8.5 | WP_001160187.1 or ETEC_RS08090 or ETEC_RS10970 | -
phosphatidylglycerol phosphate phosphatase (n-C16:0) | H2O + Phosphatidylglycerophosphate (dihexadecanoyl, n-C16:0) -> Phosphatidylglycerol (dihexadecanoyl, n-C16:0) + phosphate | cytosol | 3.1.3.27 | (ETEC_RS02530 or WP_000154044.1) or (ETEC_RS07570 or WP_001256538.1) | -
Phosphatidylserine syntase (n-C16:0) | CDP-1,2-dihexadecanoylglycerol + L-serine -> CMP + H+ + phosphatidylserine (dihexadecanoyl, n-C16:0) | cytosol | 2.7.8.8 | ETEC_RS15190 | -
Phosphatidylserine decarboxylase (n-C16:0) | H+ + phosphatidylserine (dihexadecanoyl, n-C16:0) -> CO2 + phosphatidylethanolamine (dihexadecanoyl, n-C16:0) | cytosol | 4.1.1.65 | ETEC_RS24545 | -
1-hexadecanoyl-sn-glycerol 3-phosphate O-acyltransferase (n-C16:0) | 1-hexadecanoyl-sn-glycerol 3-phosphate + Palmitoyl-ACP (n-C16:0ACP) -> acyl carrier protein + 1,2-dihexadecanoyl-sn-glycerol 3-phosphate | cytosol | 2.3.1.51 | ETEC_RS17895 or WP_000965722.1 or WP_001162829.1 | -
Lysophospholipase L1 (2-acylglycerophosphotidate, n-C16:0) | 1-hexadecanoyl-sn-glycerol 3-phosphate + H2O -> Glycerol 3-phosphate + H+ + Hexadecanoate (n-C16:0) | cytosol | 3.1.1.5 | ETEC_RS22270 or WP_000487640.1 | -
glycerol-3-phosphate acyltransferase (C16:1) | Glycerol 3-phosphate + cis-hexadec-9-enoyl-[acyl-carrier protein] (n-C16:1) -> 1-hexadec-9-enoyl-sn-glycerol 3-phosphate + acyl carrier protein | cytosol | 2.3.1.15 | (ETEC_RS23400 or WP_001272796.1) or (ETEC_RS06315 and ETEC_RS18120) | -
1-hexadec-7-enoyl-sn-glycerol 3-phosphate O-acyltransferase (n-C16:1) | 1-hexadec-9-enoyl-sn-glycerol 3-phosphate + cis-hexadec-9-enoyl-[acyl-carrier protein] (n-C16:1) -> acyl carrier protein + 1,2-dihexadec-9-enoyl-sn-glycerol 3-phosphate | cytosol | 2.3.1.51 | WP_001162829.1 or WP_000965722.1 or ETEC_RS17895 | -
CDP-diacylglycerol synthetase (n-C16:1) | CTP + H+ + 1,2-dihexadec-9-enoyl-sn-glycerol 3-phosphate -> CDP-1,2-dihexadec-9-enoylglycerol + Diphosphate | cytosol | 2.7.7.41 | WP_000922446.1 or ETEC_RS08095 or ETEC_RS00895 | -
CDP-Diacylglycerol pyrophostatase (n-C16:1) | CDP-1,2-dihexadec-9-enoylglycerol + H2O -> CMP + 2 H+ + 1,2-dihexadec-9-enoyl-sn-glycerol 3-phosphate | cytosol | 3.6.1.26 | ETEC_RS22755 | -
Phosphatidylglycerol synthase (n-C16:1) | CDP-1,2-dihexadec-9-enoylglycerol + Glycerol 3-phosphate -> CMP + H+ + Phosphatidylglycerophosphate (dihexadec-9-enoyl, n-C16:1) | cytosol | 2.7.8.5 | ETEC_RS10970 or ETEC_RS08090 or WP_001160187.1 | -
phosphatidylglycerol phosphate phosphatase (n-C16:1) | H2O + Phosphatidylglycerophosphate (dihexadec-9-enoyl, n-C16:1) -> Phosphatidylglycerol (dihexadec-9-enoyl, n-C16:1) + phosphate | cytosol | 3.1.3.27 | (ETEC_RS02530 or WP_000154044.1) or (ETEC_RS07570 or WP_001256538.1) | -
Phosphatidylserine syntase (n-C16:1) | CDP-1,2-dihexadec-9-enoylglycerol + L-serine -> CMP + H+ + phosphatidylserine (dihexadec-9-enoyl, n-C16:1) | cytosol | 2.7.8.8 | ETEC_RS15190 | -
Phosphatidylserine decarboxylase (n-C16:1) | H+ + phosphatidylserine (dihexadec-9-enoyl, n-C16:1) -> CO2 + phosphatidylethanolamine (dihexadec-9enoyl, n-C16:1) | cytosol | 4.1.1.65 | ETEC_RS24545 | -
Lysophospholipase L1 (2-acylglycerophosphotidate, n-C16:1) | 1-hexadec-9-enoyl-sn-glycerol 3-phosphate + H2O -> Glycerol 3-phosphate + H+ + Hexadecenoate (n-C16:1) | cytosol | 3.1.1.5 | WP_000487640.1 or ETEC_RS22270 | -
glycerol-3-phosphate acyltransferase (C18:0) | Glycerol 3-phosphate + Octadecanoyl-ACP (n-C18:0ACP) -> 1-octadecanoyl-sn-glycerol 3-phosphate + acyl carrier protein | cytosol | 2.3.1.15 | (WP_001272796.1 or ETEC_RS23400) or (ETEC_RS06315 and ETEC_RS18120) | -
stearoyl-1-acylglycerol-3-phosphate O-acyltransferase | 1-octadecanoyl-sn-glycerol 3-phosphate + Stearoyl-CoA (n-C18:0CoA) -> CoA + 1,2-dioctadecanoyl-sn-glycerol 3-phosphate | cytosol | 2.3.1.51 | WP_000965722.1 or WP_001162829.1 or ETEC_RS17895 | -
CDP-diacylglycerol synthetase (n-C18:0) | CTP + H+ + 1,2-dioctadecanoyl-sn-glycerol 3-phosphate -> CDP-1,2-dioctadecanoylglycerol + Diphosphate | cytosol | 2.7.7.41 | ETEC_RS08095 or WP_000922446.1 or ETEC_RS00895 | -
CDP-Diacylglycerol pyrophostatase (n-C18:0) | CDP-1,2-dioctadecanoylglycerol + H2O -> CMP + 2 H+ + 1,2-dioctadecanoyl-sn-glycerol 3-phosphate | cytosol | 3.6.1.26 | ETEC_RS22755 | -
Phosphatidylglycerol synthase (n-C18:0) | CDP-1,2-dioctadecanoylglycerol + Glycerol 3-phosphate -> CMP + H+ + Phosphatidylglycerophosphate (dioctadecanoyl, n-C18:0) | cytosol | 2.7.8.5 | WP_001160187.1 or ETEC_RS08090 or ETEC_RS10970 | -
phosphatidylglycerol phosphate phosphatase (n-C18:0) | H2O + Phosphatidylglycerophosphate (dioctadecanoyl, n-C18:0) -> Phosphatidylglycerol (dioctadecanoyl, n-C18:0) + phosphate | cytosol | 3.1.3.27 | (WP_000154044.1 or ETEC_RS02530) or (WP_001256538.1 or ETEC_RS07570) | -
Phosphatidylserine syntase (n-C18:0) | CDP-1,2-dioctadecanoylglycerol + L-serine -> CMP + H+ + phosphatidylserine (dioctadecanoyl, n-C18:0) | cytosol | 2.7.8.8 | ETEC_RS15190 | -
Phosphatidylserine decarboxylase (n-C18:0) | H+ + phosphatidylserine (dioctadecanoyl, n-C18:0) -> CO2 + phosphatidylethanolamine (dioctadecanoyl, n-C18:0) | cytosol | 4.1.1.65 | ETEC_RS24545 | -
1-octadecanoyl-sn-glycerol 3-phosphate O-acyltransferase (n-C18:0) | 1-octadecanoyl-sn-glycerol 3-phosphate + Octadecanoyl-ACP (n-C18:0ACP) -> acyl carrier protein + 1,2-dioctadecanoyl-sn-glycerol 3-phosphate | cytosol | 2.3.1.51 | WP_001162829.1 or WP_000965722.1 or ETEC_RS17895 | -
Lysophospholipase L1 (2-acylglycerophosphotidate, n-C18:0) | 1-octadecanoyl-sn-glycerol 3-phosphate + H2O -> Glycerol 3-phosphate + H+ + octadecanoate (n-C18:0) | cytosol | 3.1.1.5 | ETEC_RS22270 or WP_000487640.1 | -
glycerol-3-phosphate acyltransferase (C18:1) | Glycerol 3-phosphate + cis-octadec-11-enoyl-[acyl-carrier protein] (n-C18:1) -> 1-octadec-11-enoyl-sn-glycerol 3-phosphate + acyl carrier protein | cytosol | 2.3.1.15 | (WP_001272796.1 or ETEC_RS23400) or (ETEC_RS06315 and ETEC_RS18120) | -
1-octadec-7-enoyl-sn-glycerol 3-phosphate O-acyltransferase (n-C18:1) | 1-octadec-11-enoyl-sn-glycerol 3-phosphate + cis-octadec-11-enoyl-[acyl-carrier protein] (n-C18:1) -> acyl carrier protein + 1,2-dioctadec-11-enoyl-sn-glycerol 3-phosphate | cytosol | 2.3.1.51 | ETEC_RS17895 or WP_000965722.1 or WP_001162829.1 | -
CDP-diacylglycerol synthetase (n-C18:1) | CTP + H+ + 1,2-dioctadec-11-enoyl-sn-glycerol 3-phosphate -> CDP-1,2-dioctadec-11-enoylglycerol + Diphosphate | cytosol | 2.7.7.41 | ETEC_RS00895 or WP_000922446.1 or ETEC_RS08095 | -
CDP-Diacylglycerol pyrophostatase (n-C18:1) | CDP-1,2-dioctadec-11-enoylglycerol + H2O -> CMP + 2 H+ + 1,2-dioctadec-11-enoyl-sn-glycerol 3-phosphate | cytosol | 3.6.1.26 | ETEC_RS22755 | -
Phosphatidylglycerol synthase (n-C18:1) | CDP-1,2-dioctadec-11-enoylglycerol + Glycerol 3-phosphate -> CMP + H+ + Phosphatidylglycerophosphate (dioctadec-11-enoyl, n-C18:1) | cytosol | 2.7.8.5 | ETEC_RS10970 or ETEC_RS08090 or WP_001160187.1 | -
phosphatidylglycerol phosphate phosphatase (n-C18:1) | H2O + Phosphatidylglycerophosphate (dioctadec-11-enoyl, n-C18:1) -> Phosphatidylglycerol (dioctadec-11-enoyl, n-C18:1) + phosphate | cytosol | 3.1.3.27 | (ETEC_RS02530 or WP_000154044.1) or (WP_001256538.1 or ETEC_RS07570) | -
Phosphatidylserine syntase (n-C18:1) | CDP-1,2-dioctadec-11-enoylglycerol + L-serine -> CMP + H+ + phosphatidylserine (dioctadec-11-enoyl, n-C18:1) | cytosol | 2.7.8.8 | ETEC_RS15190 | -
Phosphatidylserine decarboxylase (n-C18:1) | H+ + phosphatidylserine (dioctadec-11-enoyl, n-C18:1) -> CO2 + phosphatidylethanolamine (dioctadec-11-enoyl, n-C18:1) | cytosol | 4.1.1.65 | ETEC_RS24545 | -
Lysophospholipase L1 (2-acylglycerophosphotidate, n-C18:1) | 1-octadec-11-enoyl-sn-glycerol 3-phosphate + H2O -> Glycerol 3-phosphate + H+ + octadecenoate (n-C18:1) | cytosol | 3.1.1.5 | ETEC_RS22270 or WP_000487640.1 | -
anteisopentadecanoyl-glycerol-3-phosphate O-acyltransferase | fa4coa,Anteiso-C15:0 CoA Anteisopentadecanoyl-CoA + Glycerol 3-phosphate + H+ -> 1-anteisopentadecanoyl-sn-glycerol 3-phosphate (12-methyl-tetradecanoyl, anteiso-C15) + CoA | cytosol | 2.3.1.15 | (ETEC_RS23400 or WP_001272796.1) or (ETEC_RS06315 and ETEC_RS18120) | -
anteisopentadecanoyl-1-acylglycerol-3-phosphate O-acyltransferase | 1-anteisopentadecanoyl-sn-glycerol 3-phosphate (12-methyl-tetradecanoyl, anteiso-C15) + fa4coa,Anteiso-C15:0 CoA Anteisopentadecanoyl-CoA -> CoA + H+ + 1,2-dianteisopentadecanoyl-sn-glycerol 3-phosphate (12-methyl-tetradecanoyl, anteiso-C15) | cytosol | 2.3.1.51 | ETEC_RS17895 or WP_000965722.1 or WP_001162829.1 | -
anteisopentadecanoyl-phosphatidate cytidylyltransferase | CTP + H+ + 1,2-dianteisopentadecanoyl-sn-glycerol 3-phosphate (12-methyl-tetradecanoyl, anteiso-C15) -> CDP-1,2-dianteisopentadecanoylglycerol (12-methyl-tetradecanoyl, anteiso-C15) + Diphosphate | cytosol | 2.7.7.41 | ETEC_RS00895 or WP_000922446.1 or ETEC_RS08095 | -
anteisopentadecanoyl-CDPdiacylglycerolsn-glycerol-3-phosphate 3-phosphatidyltransferase | CDP-1,2-dianteisopentadecanoylglycerol (12-methyl-tetradecanoyl, anteiso-C15) + Glycerol 3-phosphate -> CMP + H+ + Phosphatidylglycerophosphate (12-methyl-tetradecanoyl, anteiso-C15) | cytosol | 2.7.8.5 | ETEC_RS10970 or WP_001160187.1 or ETEC_RS08090 | -
anteisopentadecanoyl-Phosphatidylglycerophosphate phosphohydrolase | H2O + Phosphatidylglycerophosphate (12-methyl-tetradecanoyl, anteiso-C15) -> Phosphatidylglycerol (12-methyl-tetradecanoyl, anteiso-C15) + phosphate | cytosol | 3.1.3.27 | (WP_000154044.1 or ETEC_RS02530) or (ETEC_RS07570 or WP_001256538.1) | -
anteisopentadecanoyl-CDPdiacylglycerol-serine O-phosphatidyltransferase | CDP-1,2-dianteisopentadecanoylglycerol (12-methyl-tetradecanoyl, anteiso-C15) + L-serine -> CMP + H+ + Phosphatidylserine (12-methyl-tetradecanoyl, anteiso-C15) | cytosol | 2.7.8.8 | ETEC_RS15190 | -
anteisopentadecanoyl-phosphatidylserine decarboxylase | H+ + Phosphatidylserine (12-methyl-tetradecanoyl, anteiso-C15) -> CO2 + Phosphatidylethanolamine (12-methyl-tetradecanoyl, anteiso-C15) | cytosol | 4.1.1.65 | ETEC_RS24545 | -
anteisoheptadecanoyl-glycerol-3-phosphate O-acyltransferase | fa12coa,Anteiso-C17:0 CoA Anteisoheptadecanoyl-CoA + Glycerol 3-phosphate -> 1-anteisoheptadecanoyl-sn-glycerol 3-phosphate (14-methyl-hexadecanoyl, anteiso-C17) + CoA | cytosol | 2.3.1.15 | (WP_001272796.1 or ETEC_RS23400) or (ETEC_RS18120 and ETEC_RS06315) | -
anteisoheptadecanoyl-1-acylglycerol-3-phosphate O-acyltransferase | 1-anteisoheptadecanoyl-sn-glycerol 3-phosphate (14-methyl-hexadecanoyl, anteiso-C17) + fa12coa,Anteiso-C17:0 CoA Anteisoheptadecanoyl-CoA -> CoA + 1,2-dianteisoheptadecanoyl-sn-glycerol 3-phosphate (14-methyl-hexadecanoyl, anteiso-C17) | cytosol | 2.3.1.51 | ETEC_RS17895 or WP_000965722.1 or WP_001162829.1 | -
anteisoheptadecanoyl-phosphatidate cytidylyltransferase | CTP + H+ + 1,2-dianteisoheptadecanoyl-sn-glycerol 3-phosphate (14-methyl-hexadecanoyl, anteiso-C17) -> CDP-1,2-dianteisoheptadecanoylglycerol (14-methyl-hexadecanoyl, anteiso-C17) + Diphosphate | cytosol | 2.7.7.41 | ETEC_RS08095 or WP_000922446.1 or ETEC_RS00895 | -
anteisoheptadecanoyl-CDPdiacylglycerolsn-glycerol-3-phosphate 3-phosphatidyltransferase | CDP-1,2-dianteisoheptadecanoylglycerol (14-methyl-hexadecanoyl, anteiso-C17) + Glycerol 3-phosphate -> CMP + H+ + Phosphatidylglycerophosphate (14-methyl-hexadecanoyl, anteiso-C17) | cytosol | 2.7.8.5 | ETEC_RS10970 or ETEC_RS08090 or WP_001160187.1 | -
anteisoheptadecanoyl-Phosphatidylglycerophosphate phosphohydrolase | H2O + Phosphatidylglycerophosphate (14-methyl-hexadecanoyl, anteiso-C17) -> Phosphatidylglycerol (14-methyl-hexadecanoyl, anteiso-C17) + phosphate | cytosol | 3.1.3.27 | (WP_000154044.1 or ETEC_RS02530) or (WP_001256538.1 or ETEC_RS07570) | -
anteisoheptadecanoyl-CDPdiacylglycerol-serine O-phosphatidyltransferase | CDP-1,2-dianteisoheptadecanoylglycerol (14-methyl-hexadecanoyl, anteiso-C17) + L-serine -> CMP + H+ + Phosphatidylserine (14-methyl-hexadecanoyl, anteiso-C17) | cytosol | 2.7.8.8 | ETEC_RS15190 | -
anteisoheptadecanoyl-phosphatidylserine decarboxylase | H+ + Phosphatidylserine (14-methyl-hexadecanoyl, anteiso-C17) -> CO2 + Phosphatidylethanolamine (14-methyl-hexadecanoyl, anteiso-C17) | cytosol | 4.1.1.65 | ETEC_RS24545 | -